One subsystem of filtered-Reactions.tbl (DriesClose/Validation-PaRMMoSaHN), a genome-scale metabolic model of an organism or community that the file does not name: 4 reactions and 1 gene.

- CDPcholine + 1,2-Diacyl-sn-glycerol → H+ + CMP + Lecithin in the cytosol. CDP-choline:1,2-diacyl-sn-glycerol cholinephosphotransferase (EC 2.7.8.2, 2.7.8.16), encoded by EABAIN_09780.
- CDPcholine + 1-Alkyl-2-acetyl-sn-glycerol ⇌ H+ + CMP + 2-Acetyl-1-alkyl-sn-glycero-3-phosphocholine in the cytosol. CDP-choline:1-alkyl-2-acetylglycerol cholinephosphotransferase (EC 2.7.8.2, 2.7.8.16), encoded by EABAIN_09780.
- 1,2-Diacyl-sn-glycerol + CMP-2-trimethylaminoethylphosphonate ⇌ H+ + CMP + Diacylglyceryl-2-trimethylaminoethylphosphonate in the cytosol. CMP-N-trimethyl-2-aminoethylphosphonate:1,2-diacylglycerol cholinephosphotransferase (EC 2.7.8.2, 2.7.8.16), encoded by EABAIN_09780.
- CDPcholine + 1-Alkyl-2-acylglycerol ⇌ H+ + CMP + 1-Radyl-2-acyl-sn-glycero-3-phosphocholine in the cytosol. rxn07266 (EC 2.7.8.2, 2.7.8.16), encoded by EABAIN_09780.

Subsystem: choline biosynthesis III